One subsystem of Roseibacterium-elongatum (paromita98/RECONSTRUCTION-OF-GENOME-SCALE-METABOLIC-MODEL), a genome-scale metabolic model of Roseicyclus elongatus: 8 reactions and 6 genes.

1. salicylate,NADH:oxygen oxidoreductase (1-hydroxylating, decarboxylating), EC 1.14.13.1
   2 H+ + O2 + NADH + SALC -> H2O + CO2 + NAD + Catechol  (cytosol)
   KEGG R00818; MetaNetX MNXR106704

2. 3-oxoadipate:NAD+ oxidoreductase, EC 1.3.1.32
   H+ + NADH + Maleylacetate -> NAD + 3-Oxoadipate  (cytosol)
   Genes: NZ_CP004372_1_1262262_1260847 or NZ_CP004372_1_1632638_1631514 or NZ_CP004372_1_2198498_2197077 or NZ_CP004372_1_3537424_3536006 or NZ_CP004372_1_561563_560139 or NZ_CP004372_1_776110_774680
   KEGG R02988; MetaNetX MNXR107871

3. 3-oxoadipate:NADP+ oxidoreductase, EC 1.3.1.32
   H+ + NADPH + Maleylacetate -> NADP + 3-Oxoadipate  (cytosol)
   Genes: NZ_CP004372_1_1262262_1260847 or NZ_CP004372_1_1632638_1631514 or NZ_CP004372_1_2198498_2197077 or NZ_CP004372_1_3537424_3536006 or NZ_CP004372_1_561563_560139 or NZ_CP004372_1_776110_774680
   KEGG R02989; MetaNetX MNXR107872

4. 1-hydroxy-2-naphthoate,NADH:oxygen oxidoreductase (2-hydroxylating, decarboxylating), EC 1.14.13.1
   2 H+ + O2 + NADH + 1-Hydroxy-2-naphthoate -> H2O + CO2 + NAD + 1,2-Naphthalenediol  (cytosol)
   KEGG R05632; MetaNetX MNXR109726

5. salicylate,NADH:oxygen oxidoreductase (1-hydroxylating,decarboxylating), EC 1.14.13.1
   2 H+ + O2 + NADH + 3-Methylsalicylate -> H2O + CO2 + NAD + 3-Methylcatechol  (cytosol)
   KEGG R06915; MetaNetX MNXR110640

6. salicylate,NADH:oxygen oxidoreductase (1-hydroxylating,decarboxylating), EC 1.14.13.1
   2 H+ + O2 + NADH + 4-Hydroxymethylsalicylate -> H2O + CO2 + NAD + 4-Hydroxymethylcatechol  (cytosol)
   KEGG R06936; MetaNetX MNXR110661

7. salicylate,NADH:oxygen oxidoreductase (1-hydroxylating,decarboxylating), EC 1.14.13.1
   2 H+ + O2 + NADH + m-Cresotic acid -> H2O + CO2 + NAD + 4-Methylcatechol  (cytosol)
   KEGG R06939; MetaNetX MNXR110664

8. maleylacetate reductase, EC 1.3.1.32
   H+ + NADH + 5-Methylmaleylacetate -> NAD + 2-Methyl-3-oxoadipate  (cytosol)
   Genes: NZ_CP004372_1_1262262_1260847 or NZ_CP004372_1_1632638_1631514 or NZ_CP004372_1_2198498_2197077 or NZ_CP004372_1_3537424_3536006 or NZ_CP004372_1_561563_560139 or NZ_CP004372_1_776110_774680

Genes: NZ_CP004372_1_1262262_1260847, NZ_CP004372_1_1632638_1631514, NZ_CP004372_1_2198498_2197077, NZ_CP004372_1_3537424_3536006, NZ_CP004372_1_561563_560139, NZ_CP004372_1_776110_774680

Subsystem: chlorosalicylate degradation